pentose phosphate pathway (non-oxidative branch) II in an organism or community that the file does not name
Subsystem of Cecum.out.p_ctg.gfa.seq.fa.len.circular.fa.085 (ParkinsonLab/ChickenGIT_modeling), a genome-scale metabolic model of an organism or community that the file does not name. It holds 13 reactions and 2 genes.

1. D-fructose-1,6-bisphosphate D-glyceraldehyde-3-phosphate-lyase (glycerone-phosphate-forming), EC 4.1.2.13, 4.1.2.7
   D-fructose-1,6-bisphosphate ⇌ Glyceraldehyde3-phosphate + Glycerone-phosphate  (cytosol)
   Genes: Cecum_out_p_ctg_gfa_seq_fa_len_circular__1063244_1064089

2. Sedoheptulose 1,7-bisphosphate D-glyceraldehyde-3-phosphate-lyase, EC 4.1.2.13, 4.1.2.7
   Sedoheptulose 1,7-bisphosphate ⇌ D-Erythrose4-phosphate + Glycerone-phosphate  (cytosol)
   Genes: Cecum_out_p_ctg_gfa_seq_fa_len_circular__1063244_1064089

3. D-Fructose 1-phosphate D-glyceraldehyde-3-phosphate-lyase, EC 4.1.2.13, 4.1.2.7
   D-fructose-1-phosphate ⇌ D-Glyceraldehyde + Glycerone-phosphate  (cytosol)
   Genes: Cecum_out_p_ctg_gfa_seq_fa_len_circular__1063244_1064089

4. beta-D-fructose-1,6-bisphosphate D-glyceraldehyde-3-phosphate-lyase (glycerone-phosphate-forming), EC 4.1.2.13, 4.1.2.7
   1,6-di-O-phosphonato-beta-D-fructofuranose ⇌ Glyceraldehyde3-phosphate + Glycerone-phosphate  (cytosol)
   Genes: Cecum_out_p_ctg_gfa_seq_fa_len_circular__1063244_1064089

5. D-Fructose 6-phosphate:D-glyceraldehyde-3-phosphate glycolaldehyde transferase, EC 2.2.1.1
   D-fructose-6-phosphate + Glyceraldehyde3-phosphate ⇌ D-Xylulose5-phosphate + D-Erythrose4-phosphate  (cytosol)
   Genes: Cecum_out_p_ctg_gfa_seq_fa_len_circular__422816_420852

6. Sedoheptulose-7-phosphate:D-glyceraldehyde-3-phosphate glycolaldehyde transferase, EC 2.2.1.1
   Glyceraldehyde3-phosphate + Sedoheptulose7-phosphate ⇌ ribose-5-phosphate + D-Xylulose5-phosphate  (cytosol)
   Genes: Cecum_out_p_ctg_gfa_seq_fa_len_circular__422816_420852

7. sedoheptulose-7-phosphate:D-glyceraldehyde-3-phosphate glycolaldehydetransferase, EC 2.2.1.1
   ribose-5-phosphate + Aminofructose 6-phosphate ⇌ Sedoheptulose7-phosphate + Iminoerythrose 4-phosphate  (cytosol)
   Genes: Cecum_out_p_ctg_gfa_seq_fa_len_circular__422816_420852

8. D-Sedoheptulose-7-phosphate:thiamin diphosphate glycolaldehydetransferase, EC 2.2.1.1
   Sedoheptulose7-phosphate + TPP ⇌ ribose-5-phosphate + 2-(1,2-Dihydroxyethyl)-TPP  (cytosol)
   Genes: Cecum_out_p_ctg_gfa_seq_fa_len_circular__422816_420852

9. D-xylulose-5-phosphate:thiamin diphosphate glycolaldehydetransferase, EC 2.2.1.1
   D-Xylulose5-phosphate + TPP ⇌ Glyceraldehyde3-phosphate + 2-(1,2-Dihydroxyethyl)-TPP  (cytosol)
   Genes: Cecum_out_p_ctg_gfa_seq_fa_len_circular__422816_420852

10. Sedoheptulose-7-phosphate:D-glyceraldehyde-3-phosphate glycolaldehyde transferase, EC 2.2.1.1
   Glyceraldehyde3-phosphate + Sedoheptulose7-phosphate ⇌ D-Xylulose5-phosphate + alpha-D-Ribose 5-phosphate  (cytosol)
   Genes: Cecum_out_p_ctg_gfa_seq_fa_len_circular__422816_420852

11. beta-D-Fructose 6-phosphate:D-glyceraldehyde-3-phosphate glycolaldehyde transferase, EC 2.2.1.1
   Glyceraldehyde3-phosphate + 6-O-phosphonato-beta-D-fructofuranose ⇌ D-Xylulose5-phosphate + D-Erythrose4-phosphate  (cytosol)
   Genes: Cecum_out_p_ctg_gfa_seq_fa_len_circular__422816_420852

12. sedoheptulose-7-phosphate:D-glyceraldehyde-3-phosphate glycolaldehydetransferase, EC 2.2.1.1
   Aminofructose 6-phosphate + alpha-D-Ribose 5-phosphate ⇌ Sedoheptulose7-phosphate + Iminoerythrose 4-phosphate  (cytosol)
   Genes: Cecum_out_p_ctg_gfa_seq_fa_len_circular__422816_420852

13. D-Sedoheptulose-7-phosphate:thiamin diphosphate glycolaldehydetransferase, EC 2.2.1.1
   Sedoheptulose7-phosphate + TPP ⇌ 2-(1,2-Dihydroxyethyl)-TPP + alpha-D-Ribose 5-phosphate  (cytosol)
   Genes: Cecum_out_p_ctg_gfa_seq_fa_len_circular__422816_420852

Genes: Cecum_out_p_ctg_gfa_seq_fa_len_circular__422816_420852, Cecum_out_p_ctg_gfa_seq_fa_len_circular__1063244_1064089